Tetrahydrobiopterin metabolism in Escherichia coli 3431
Subsystem of AGORA2 Escherichia coli 3431, a genome-scale metabolic model of Escherichia coli 3431, version 2.01. It holds 3 reactions and 2 genes.

reaction | equation | compartment | EC | gene rule | PMID
6, 7-Dihydropteridine Reductase | 6,7-dihydrobiopterin + H+ + NADH -> NAD+ + 5,6,7,8-tetrahydrobiopterin | cytosol | 1.5.1.34 | EC3431_RS09700 | -
GTP Cyclohydrolase I | GTP + H2O -> 7,8-dihydroneopterin 3-triphosphate(4-) + Formate + H+ | cytosol | 3.5.4.16 | 670892.3.4070_1.peg | -
NADPH:6, 7-Dihydropteridine Oxidoreductase Ec:1.5.1.34 | 6,7-dihydrobiopterin + H+ + NADPH -> NADP+ + 5,6,7,8-tetrahydrobiopterin | cytosol | - | EC3431_RS09700 | -